bin26.fa_assembly.RAST.mdl (vicru93/Community-scale-metabolic-modelling-in-AD): Exchange and demand reactions
Organism: an organism or community that the file does not name
87 reactions.

Boundary reactions, extracellular space, both ways: gly-pro-L; gly-asp-L; Putrescine; O2; S-Adenosyl-L-methionine; 4-Hydroxybenzoate; Formate; gly-asn-L; Methanol; Enterobactin; Thiamin; 5-Methylthio-D-ribose; Chitobiose; H+; Co2+; Fe2+; Ala-Leu; Ca2+; Acetaldehyde; NADP; Mn2+; Spermidine; CoA; met-L-ala-L; Phosphate; Maltose; H2S; D-Glucose; L-Leucine; gly-glu-L; Cd2+; Gly-Leu; Chorismate; L-Valine; H2S2O3; L-Tyrosine; Mg; L-Methionine; Zn2+; AMP; Cu2+; Ala-His; L-Proline; Propionate; BET; NH3; ala-L-glu-L; Cys-Gly; Cl-; GSH; L-alanylglycine; Gly-Tyr; Acetate; H2O; Citrate; CO2; D-Lactate; Ala-Gln; Na+; Gly-Cys; Pyruvate; L-Tryptophan; Tetrathionate; Hg2+; 5-Aminolevulinate; K+; fe3; n-Butanol; Ethanol; Folate; L-Isoleucine; Sulfate; Gly-Gln; Gly-Met; chromate; Pb; Fe-enterochlin; ala-L-asp-L; H2; GMP; Xylose; ala-L-Thr-L; Sulfite; Riboflavin; Gly-Phe.

Boundary reactions, cytosol, leaves the system: Biomass; glycogen(n-1).